Organism: Bos taurus
Category: Metabolite Pathway / Metabolic
Propagated by homology from SMP0019321

## Description
A triglyceride (TG, triacylglycerol, TAG, or triacylglyceride) is an ester derived from glycerol and three fatty acids. Triglycerides are the main constituents of body fat in humans and other animals, as well as vegetable fat. They are also present in the blood to enable the bidirectional transference of adipose fat and blood glucose from the liver, and are a major component of human skin oils. (Wikipedia) De novo biosynthesis of triglycerides is also known as the phosphatidic acid pathway, and it is mainly associated with the liver and adipose tissue. All membrane-localized enzymes are coloured dark green in the image. First, dihydroxyacetone phosphate (or glycerone phosphate) from glycolysis is used by the cytosolic enzyme glycerol-3-phosphate dehydrogenase [NAD(+)] to synthesize sn-glycerol 3-phosphate. Second, the mitochondrial outer membrane enzyme glycerol-3-phosphate acyltransferase esterifies an acyl-group to the sn-1 position of sn-glycerol 3-phosphate to form 1-acyl-sn-glycerol 3-phosphate (lysophosphatidic acid or LPA). The next three steps are localized to the endoplasmic reticulum membrane. The enzyme 1-acyl-sn-glycerol-3-phosphate acyltransferase converts LPA into phosphatidic acid (1,2-diacyl-sn-glycerol 3-phosphate) by esterifying an acyl-group to the sn-2 position of the glycerol backbone. Next, magnesium-dependent phosphatidate phosphatase catalyzes the conversion of phosphatidic acid into diacylglycerol. Last, the enzyme diacylglycerol O-acyltransferase synthesizes triacylglycerol from diacylglycerol and a fatty acyl-CoA.

## Reactions among these elements
1. Dihydroxyacetone phosphate + NADH => Glycerol 3-phosphate + NAD; enzyme: Glycerol-3-phosphate dehydrogenase [NAD(+)], cytoplasmic (GPD1)
2. Eicosanoyl-CoA + Glycerol 3-phosphate => Coenzyme A + LysoPA(20:0/0:0); enzyme: Glycerol-3-phosphate acyltransferase (GNPAT)
3. LysoPA(20:0/0:0) + Osbondoyl-CoA => Coenzyme A + PA(20:0/22:5(4Z,7Z,10Z,13Z,16Z)); enzyme: 1-Acyl-sn-glycerol-3-phosphate acyltransferase (AGPAT1)
4. PA(20:0/22:5(4Z,7Z,10Z,13Z,16Z)) + Water => DG(20:0/22:5(4Z,7Z,10Z,13Z,16Z)/0:0) + Phosphate; enzyme: Phosphatidate phosphatase
5. DG(20:0/22:5(4Z,7Z,10Z,13Z,16Z)/0:0) + Palmitoleyl-CoA => TG(20:0/22:5(4Z,7Z,10Z,13Z,16Z)/16:1(9Z)) + Coenzyme A; enzyme: Diacylglycerol O-acyltransferase

## Proteins
Glycerol-3-phosphate dehydrogenase [NAD(+)], cytoplasmic (GPD1, Q5EA88)

## Metabolites
Coenzyme A; DG(20:0/22:5(4Z,7Z,10Z,13Z,16Z)/0:0); Dihydroxyacetone phosphate; Eicosanoyl-CoA; Glycerol 3-phosphate; Hydrogen Ion; LysoPA(20:0/0:0); NAD; NADH; Osbondoyl-CoA; PA(20:0/22:5(4Z,7Z,10Z,13Z,16Z)); Palmitoleyl-CoA; Phosphate; TG(20:0/22:5(4Z,7Z,10Z,13Z,16Z)/16:1(9Z)); Water

## References
PMID 16305752, PMID 16276094, PMID 11860120, PMID 19393038, PMID 11827942, PMID 12077321

Pathway: De Novo Triacylglycerol Biosynthesis TG(20:0/22:5(4Z,7Z,10Z,13Z,16Z)/16:1(9Z)) (SMP0152924, PW154593)